Tryptophan metabolism in Propionibacterium acnes C1
Subsystem of Path2Models BMID000000142793, a genome-scale metabolic model of Propionibacterium acnes C1. It holds 8 reactions and 5 genes.
The model assigns no subsystems; reactions are grouped by the KEGG pathway of their KEGG reaction, so a group may be only a fragment of its pathway. Arrows are two-way because the pipeline did not curate directions.

1. (S)-3-Hydroxybutanoyl-CoA hydro-lyase (MNXR1863_i), EC 4.2.1.-, 4.2.1.116, 4.2.1.17, 4.2.1.55
   H2O + crotonoyl-CoA(4-) ⇌ (S)-3-hydroxybutanoyl-CoA(4-)  (intracellular)
   Genes: PAC1_09700

2. R02670 (MNXR46091_i), EC 1.11.1.21, 1.11.1.6
   2 H(+) + 2 hydrogen peroxide + 2 superoxide + Cinnavalininate ⇌ 2 3-hydroxyanthranilate + 4 dioxygen  (intracellular)
   Genes: PAC1_00500

3. 5-Hydroxykynurenamine:oxygen oxidoreductase(deaminating)(flavin-containing) (MNXR280_i), EC 1.4.3.4
   H2O + 5-hydroxykynurenamine + dioxygen ⇌ NH4(+) + H2O + hydrogen peroxide + quinoline-4,6-diol  (intracellular)
   Genes: PAC1_01340

4. L-tryptophan indole-lyase (deaminating; pyruvate-forming) (MNXR5136_i), EC 4.1.99.1
   H2O + L-tryptophan zwitterion ⇌ NH4(+) + pyruvate + indole  (intracellular)
   Genes: PAC1_05600

5. 3-Hydroxykynurenamine:oxygen oxidoreductase(deaminating)(flavin-containing) (MNXR54910_i), EC 1.4.3.4
   dioxygen + 3-Hydroxykynurenamine ⇌ NH4(+) + hydrogen peroxide + quinoline-4,8-diol  (intracellular)
   Genes: PAC1_01340

6. 5-Hydroxytryptamine:oxygen oxidoreductase(deaminating)(flavin-containing) (MNXR276_i), EC 1.4.3.21, 1.4.3.22, 1.4.3.4
   H(+) + H2O + serotonin + dioxygen ⇌ H(+) + (5-hydroxyindol-3-yl)acetaldehyde + NH4(+) + hydrogen peroxide  (intracellular)
   Genes: PAC1_01340

7. Tryptamine:oxygen oxidoreductase(deaminating) (MNXR5148_i), EC 1.4.3.21, 1.4.3.22, 1.4.3.4
   H(+) + H2O + dioxygen + tryptaminium ⇌ H(+) + NH4(+) + hydrogen peroxide + indole-3-acetaldehyde  (intracellular)
   Genes: PAC1_01340

8. 2-oxoadipate dehydrogenase complex (MNXR103_i), EC 1.2.1.52, 1.2.4.2, 1.8.1.4, 2.3.1.61
   CoA + 2-oxoadipate(2-) + NAD(+) ⇌ NADH(2-) + CO(2) + glutaryl-CoA(5-)  (intracellular)
   Genes: PAC1_06580

Genes: PAC1_09700, PAC1_00500, PAC1_01340, PAC1_06580, PAC1_05600